411473.3 (emmamglass/ProbioticsAndWomensHealth): Folate biosynthesis
Organism: Ruminococcus callidus ATCC 27760
10 reactions and 7 genes.
The model file names no subsystems; reactions are grouped by the subsystem or pathway that their identifiers have in BiGG, VMH, KEGG or MetaCyc, so a group may be only a fragment of its pathway.
Gene identifiers with a prefix, such as mpy:Mpsy_0101, appear to be sequence matches in KEGG and can belong to other species.

1. Molybdenum Cofactor Biosynthesis Protein 1, EC 4.1.99.18
   H2O + GTP => 8-amino-2,12,12-trihydroxy-4,4a,5a,6,9,10,11,11a,12,12a-decahydro-[1,3,2]dioxaphosphinino[4',5':5,6]pyrano[3,2-g]pteridine 2-oxide + PPi + H+  (cytosol)
   Genes: mpy:Mpsy_0101

2. Aminodeoxychorismate Synthase, EC 2.6.1.85
   L-Glutamine + Chorismate <=> ADC + L-Glutamate  (cytosol)
   Genes: roa:Pd630_LPD03332

3. 7,8-dihydrofolate synthetase, EC 6.3.2.12, 6.3.2.17
   Dihydropteroate + ATP + L-Glutamate => Dihydrofolate + ADP + Phosphate + H+  (cytosol)
   Genes: rch:RUM_15190

4. Gtp 8,9-Hydrolase, EC 3.5.4.16
   H2O + GTP => Formamidopyrimidine nucleoside triphosphate + H+  (cytosol)
   Genes: rch:RUM_15150 or ral:Rumal_0212

5. Formamidopyrimidine Nucleoside Triphosphate Amidohydrolase, EC 3.5.4.16
   H2O + Formamidopyrimidine nucleoside triphosphate <=> 2,5-Diaminopyrimidine nucleoside triphosphate + Formate + H+  (cytosol)
   Genes: rch:RUM_15150 or ral:Rumal_0212

6. 2,5-Diaminopyrimidine Nucleoside Triphosphate Mutase, EC 3.5.4.16
   2,5-Diaminopyrimidine nucleoside triphosphate <=> 2,5-Diamino-6-(5'-triphosphoryl-3',4'-trihydroxy-2'-oxopentyl)- amino-4-oxopyrimidine  (cytosol)
   Genes: rch:RUM_15150 or ral:Rumal_0212

7. 2-Amino-4-Hydroxy-6-(Erythro-1,2,3-Trihydroxypropyl) Dihydropteridine Triphosphate Hydrolase, EC 3.5.4.16
   2,5-Diamino-6-(5'-triphosphoryl-3',4'-trihydroxy-2'-oxopentyl)- amino-4-oxopyrimidine => 7,8-Dihydroneopterin 3'-triphosphate + H2O  (cytosol)
   Genes: rch:RUM_15150 or ral:Rumal_0212

8. 2-Amino-4-Hydroxy-6-(Erythro-1,2,3-Trihydroxypropyl) Dihydropteridine Triphosphate Lyase, EC 4.2.3.12
   7,8-Dihydroneopterin 3'-triphosphate <=> Triphosphate + 6-Pyruvoyltetrahydropterin  (cytosol)
   Genes: acac:EYQ97_10265

9. 7,8-Dihydroneopterin 3'-Triphosphate Acetaldehyde-Lyase (6-Carboxy-5,6,7,8-Tetrahydropterin And Triphosphate-Forming), EC 4.1.2.50
   H2O + 7,8-Dihydroneopterin 3'-triphosphate <=> 2-amino-4-oxo-3,4,5,6,7,8-hexahydropteridine-6-carboxylate + H+ + Acetaldehyde + Triphosphate  (cytosol)
   Genes: acac:EYQ97_10265

10. 7-carboxy-7-carbaguanine:ammonia ligase (ADP-forming), EC 6.3.4.20
   2-amino-4-oxo-4,7-dihydro-3H-pyrrolo[2,3-d]pyrimidine-5-carboxylate + ATP + NH3 => 7-Cyano-7-deazaguanine + H2O + ADP + Phosphate + H+  (cytosol)
   Genes: cct:CC1_20090